One subsystem of Dielma_fastidiosa_AF31 (FreilichLab/Supplementary_methanogenesis), a genome-scale metabolic model of Dielma fastidiosa: 3 reactions and 7 genes.
The model file names no subsystems; reactions are grouped by the subsystem or pathway that their identifiers have in BiGG, VMH, KEGG or MetaCyc, so a group may be only a fragment of its pathway.

1. trans-3-Chloro-2-propene-1-ol:NAD+ oxidoreductase, EC 1.1.1.1
   trans-3-Chloro-2-propene-1-ol + NAD <=> H+ + NADH + 3-Chloroallyl aldehyde  (cytosol_0)
   Genes: fig_6666666_901742_peg_2527 or fig_6666666_901742_peg_1521 or fig_6666666_901742_peg_1830 or fig_6666666_901742_peg_2420 or fig_6666666_901742_peg_959

2. dichloromethane chloride lyase adding H2O chloride hydrolysing formaldehyde forming, EC 4.5.1.3
   H2O + Dichloromethane <=> Formaldehyde + 2 H+ + 2 Cl-  (cytosol_0)
   Genes: fig_6666666_901742_peg_2679 or fig_6666666_901742_peg_493

3. cis-3-Chloro-2-propene-1-ol:NAD+ oxidoreductase, EC 1.1.1.1
   NAD + cis-3-Chloro-2-propene-1-ol <=> H+ + NADH + cis-3-Chloroallyl aldehyde  (cytosol_0)
   Genes: fig_6666666_901742_peg_2527 or fig_6666666_901742_peg_1521 or fig_6666666_901742_peg_1830 or fig_6666666_901742_peg_2420 or fig_6666666_901742_peg_959

Subsystem: Chloroalkane and chloroalkene degradation